Galactose metabolism in an organism or community that the file does not name
Subsystem of Automatically generated from KEGG database (sysbiomics/Limosilactobacillus_reuteri_KUB_AC5-GSMM), a genome-scale metabolic model of an organism or community that the file does not name. It holds 19 reactions and 14 genes.

1. Galactosylglycerol galactohydrolase (R01104), EC 3.2.1.22
   H2O + 3-beta-D-Galactosyl-sn-glycerol <=> Glycerol + D-Galactose  (system)
   Genes: LAR_0857
   Note: Included by getKEGGModelForOrganism (without HMMs)

2. melibiose galactohydrolase (R01101), EC 3.2.1.22
   H2O + Melibiose <=> D-Glucose + D-Galactose  (system)
   Genes: LAR_0857
   Note: Included by getKEGGModelForOrganism (without HMMs)

3. sucrose glucohydrolase (R00801), EC 3.2.1.10, 3.2.1.20, 3.2.1.26, 3.2.1.48
   H2O + Sucrose <=> D-Glucose + D-Fructose  (system)
   Genes: LAR_0078 or LAR_0972
   Note: Included by getKEGGModelForOrganism (without HMMs)

4. Raffinose galactohydrolase (R01103), EC 3.2.1.22
   H2O + Raffinose <=> Sucrose + D-Galactose  (system)
   Genes: LAR_0857
   Note: Included by getKEGGModelForOrganism (without HMMs)

5. 3-O-alpha-D-Galactosyl-1D-myo-inositol galactohydrolase; (R01194), EC 3.2.1.22
   H2O + alpha-D-Galactosyl-(1->3)-1D-myo-inositol <=> D-Galactose + myo-Inositol  (system)
   Genes: LAR_0857
   Note: Included by getKEGGModelForOrganism (without HMMs)

6. Epimelibiose galactohydrolase (R01329), EC 3.2.1.22
   H2O + Epimelibiose <=> D-Galactose + D-Mannose  (system)
   Genes: LAR_0857
   Note: Included by getKEGGModelForOrganism (without HMMs)

7. Lactose galactohydrolase (R01678), EC 3.2.1.23, 3.2.1.108
   H2O + Lactose <=> D-Galactose + alpha-D-Glucose  (system)
   Genes: LAR_0276 or LAR_0277
   Note: Included by getKEGGModelForOrganism (without HMMs)

8. Melibiitol galactohydrolase (R02926), EC 3.2.1.22
   H2O + Melibiitol <=> D-Galactose + D-Sorbitol  (system)
   Genes: LAR_0857
   Note: Included by getKEGGModelForOrganism (without HMMs)

9. a-galactosidase (stachyose) (R03634), EC 3.2.1.22
   H2O + Stachyose <=> D-Galactose + Raffinose  (system)
   Genes: LAR_0857
   Note: Included by getKEGGModelForOrganism (without HMMs)

10. rxn03838 (R05549), EC 3.2.1.22
   H2O + D-Gal alpha 1->6D-Gal alpha 1->6D-Glucose <=> D-Galactose + Melibiose  (system)
   Genes: LAR_0857
   Note: Included by getKEGGModelForOrganism (without HMMs)

11. D-galactose 1-epimerase; (R10619), EC 5.1.3.3
   D-Galactose <=> alpha-D-Galactose  (system)
   Genes: LAR_1448
   Note: Included by getKEGGModelForOrganism (without HMMs)

12. ATP:alpha-D-galactose 1-phosphotransferase (R01092), EC 2.7.1.6
   ATP + alpha-D-Galactose <=> ADP + alpha-D-Galactose 1-phosphate  (system)
   Genes: LAR_1662
   Note: Included by getKEGGModelForOrganism (without HMMs)

13. UDP-glucose:alpha-D-galactose-1-phosphate uridylyltransferase (R00955), EC 2.7.7.12
   UDP-glucose + alpha-D-Galactose 1-phosphate <=> UDP-alpha-D-galactose + D-Glucose 1-phosphate  (system)
   Genes: LAR_1661
   Note: Included by getKEGGModelForOrganism (without HMMs)

14. UDP-glucose 4-epimerase; (R00291), EC 5.1.3.2
   UDP-glucose <=> UDP-alpha-D-galactose  (system)
   Genes: LAR_0328
   Note: Included by getKEGGModelForOrganism (without HMMs)

15. UDP-alpha-D-galactopyranose furanomutase (R00505), EC 5.4.99.9
   UDP-alpha-D-galactose <=> UDP-alpha-D-galactofuranose  (system)
   Genes: LAR_1293
   Note: Included by getKEGGModelForOrganism (without HMMs)

16. UTP:alpha-D-glucose-1-phosphate uridylyltransferase (R00289), EC 2.7.7.9, 2.7.7.64
   UTP + D-Glucose 1-phosphate <=> Diphosphate + UDP-glucose  (system)
   Genes: LAR_0361
   Note: Included by getKEGGModelForOrganism (without HMMs)

17. alpha-D-Glucose 1-phosphate 1,6-phosphomutase (R00959), EC 5.4.2.2, 5.4.2.5
   D-Glucose 1-phosphate <=> alpha-D-Glucose 6-phosphate  (system)
   Genes: LAR_0369
   Note: Included by getKEGGModelForOrganism (without HMMs)

18. ATP:alpha-D-glucose 6-phosphotransferase (R01786), EC 2.7.1.1, 2.7.1.2
   ATP + alpha-D-Glucose <=> ADP + alpha-D-Glucose 6-phosphate  (system)
   Genes: LAR_1139
   Note: Included by getKEGGModelForOrganism (without HMMs)

19. protein-N(pi)-phosphohistidine:galactitol 1-phosphotransferase (R05570), EC 2.7.1.200
   Galactitol + Protein N(pi)-phospho-L-histidine <=> Protein histidine + Galactitol 1-phosphate  (system)
   Genes: LAR_1559
   Note: Included by getKEGGModelForOrganism (without HMMs)

Genes: LAR_0361, LAR_0328, LAR_1293, LAR_0078, LAR_0972, LAR_1661, LAR_0369, LAR_1662, LAR_0857, LAR_0276, LAR_0277, LAR_1139, LAR_1559, LAR_1448